UMP biosynthesis I in an organism or community that the file does not name
Subsystem of GCA_042849935.1 (dienerlab/2026_strain_course), a genome-scale metabolic model of an organism or community that the file does not name. It holds 8 reactions and 6 genes.

1. hydrogen-carbonate:L-glutamine amido-ligase (ADP-forming, carbamate-phosphorylating), EC 6.3.5.5
   H2O + 2 ATP + L-Glutamine + H2CO3 -> Phosphate + 2 H+ + 2 ADP + L-Glutamate + Carbamoylphosphate  (cytosol)
   Genes: BAABZL010000001_1_1658 and BAABZL010000001_1_1659

2. Carbamoyl-phosphate:L-aspartate carbamoyltransferase, EC 2.1.3.2
   Carbamoylphosphate + L-Aspartate <-> Phosphate + H+ + N-Carbamoyl-L-aspartate  (cytosol)
   Genes: BAABZL010000001_1_2669

3. (S)-Dihydroorotate amidohydrolase, EC 3.5.2.3
   H2O + S-Dihydroorotate <-> H+ + N-Carbamoyl-L-aspartate  (cytosol)
   Genes: BAABZL010000001_1_5356

4. rxn07456, EC 6.3.5.5
   2 ATP + NH3 + H2CO3 -> Phosphate + 2 H+ + 2 ADP + Carbamoylphosphate  (cytosol)
   Genes: BAABZL010000001_1_1658 and BAABZL010000001_1_1659

5. (S)-dihydroorotate:quinone oxidoreductase, EC 1.3.98.1
   S-Dihydroorotate + Ubiquinone-8 -> Orotate + Ubiquinol-8  (cytosol)

6. Orotidine-5'-phosphate:diphosphate phospho-alpha-D-ribosyl-transferase, EC 2.4.2.10
   PRPP + Orotate -> PPi + H+ + Orotidylic acid  (cytosol)
   Genes: BAABZL010000001_1_2059

7. orotidine-5'-phosphate carboxy-lyase (UMP-forming), EC 4.1.1.23
   H+ + Orotidylic acid -> CO2 + UMP  (cytosol)
   Genes: BAABZL010000001_1_2055

8. 5-fluorouridine monophosphate:diphosphate phospho-alpha-D-ribosyl-transferase, EC 2.4.2.10
   PRPP + 5-FU -> PPi + 5-Fluorouridine monophosphate  (cytosol)
   Genes: BAABZL010000001_1_2059

Genes: BAABZL010000001_1_1658, BAABZL010000001_1_1659, BAABZL010000001_1_2055, BAABZL010000001_1_2669, BAABZL010000001_1_2059, BAABZL010000001_1_5356